One subsystem of Path2Models BMID000000142154, a genome-scale metabolic model of Chlamydia trachomatis L2b/Canada1: 1 reaction.
The model assigns no subsystems; reactions are grouped by the KEGG pathway of their KEGG reaction, so a group may be only a fragment of its pathway. Arrows are two-way because the pipeline did not curate directions.

1. Palmitoyl-CoA hydrolase, EC 3.1.2.2, 3.1.2.22
   H2O + palmitoyl-CoA <=> H(+) + palmitate + CoA  (intracellular)
   KEGG R01274

Subsystem: Fatty acid elongation